Pyruvate metabolism in Rickettsia rickettsii (strain Iowa)
Subsystem of Path2Models BMID000000141345, a genome-scale metabolic model of Rickettsia rickettsii (strain Iowa). It holds 14 reactions and 16 genes.
The model assigns no subsystems; reactions are grouped by the KEGG pathway of their KEGG reaction, so a group may be only a fragment of its pathway. Arrows are two-way because the pipeline did not curate directions.

1. Succinate:ubiquinone oxidoreductase, EC 1.3.5.1
   succinate(2-) + Ubiquinone <=> Ubiquinol + fumarate(2-)  (intracellular)
   Genes: RrIowa_0091 or RrIowa_0209 or RrIowa_0210 or RrIowa_0211

2. (S)-malate hydro-lyase (fumarate-forming), EC 4.2.1.2
   H2O + fumarate(2-) <=> (S)-malate  (intracellular)
   Genes: RrIowa_1204

3. (S)-malate:NAD+ oxidoreductase, EC 1.1.1.299, 1.1.1.37, 1.1.1.38
   H(+) + NADH(2-) + oxaloacetate <=> NAD(+) + (S)-malate  (intracellular)
   Genes: RrIowa_0618

4. (S)-Malate:NADP+ oxidoreductase(oxaloacetate-decarboxylating), EC 1.1.1.38, 1.1.1.39, 1.1.1.40, 4.1.1.3
   CO(2) + pyruvate + NADPH <=> NADP(+) + (S)-malate  (intracellular)
   Genes: RrIowa_0602

5. (S)-malate:NAD+ oxidoreductase (decarboxylating), EC 1.1.1.38, 1.1.1.39, 1.1.1.40, 4.1.1.3
   NAD(+) + (S)-malate <=> NADH(2-) + CO(2) + pyruvate  (intracellular)
   Genes: RrIowa_0602

6. pyruvate:thiamin diphosphate acetaldehydetransferase (decarboxylating), EC 1.2.4.1, 2.2.1.6, 4.1.1.1
   H(+) + H(+) + pyruvate + Thiamine diphosphate <=> CO(2) + 2-Hydroxyethyl-ThPP  (intracellular)
   Genes: RrIowa_0418 or RrIowa_0419 or RrIowa_0826 or RrIowa_0912 or RrIowa_1449

7. R03270, EC 1.2.4.1
   H(+) + [Dihydrolipoyllysine-residue acetyltransferase] S-acetyldihydrolipoyllysine + Thiamine diphosphate <=> 2-Hydroxyethyl-ThPP + Enzyme N6-(lipoyl)lysine  (intracellular)
   Genes: RrIowa_0418 or RrIowa_0419 or RrIowa_0826 or RrIowa_0912 or RrIowa_1449

8. enzyme N6-(dihydrolipoyl)lysine:NAD+ oxidoreductase, EC 1.8.1.4
   H(+) + NADH(2-) + Enzyme N6-(lipoyl)lysine <=> dihydrolipoylprotein + NAD(+)  (intracellular)
   Genes: RrIowa_0912 or RrIowa_1449 or RrIowa_0280 or RrIowa_0282 or RrIowa_0418 or RrIowa_0419 or RrIowa_0826

9. acetyl-CoA:enzyme N6-(dihydrolipoyl)lysine S-acetyltransferase, EC 2.3.1.12
   dihydrolipoylprotein + acetyl-CoA(4-) <=> CoA + [Dihydrolipoyllysine-residue acetyltransferase] S-acetyldihydrolipoyllysine  (intracellular)
   Genes: RrIowa_0826 or RrIowa_0418 or RrIowa_0419 or RrIowa_0912 or RrIowa_1449

10. pyruvate:ferredoxin 2-oxidoreductase (CoA-acetylating), EC 1.2.7.-, 1.2.7.1
   H(+) + CO(2) + reduced ferredoxin + acetyl-CoA(4-) <=> CoA + oxidized ferredoxin + pyruvate  (intracellular)
   Genes: RrIowa_0418 or RrIowa_0419 or RrIowa_0826 or RrIowa_0912 or RrIowa_1449

11. ATP:pyruvate,phosphate phosphotransferase, EC 2.7.9.1
   pyruvate + ATP + phosphate <=> H(+) + diphosphate(3-) + AMP + phosphoenolpyruvate  (intracellular)
   Genes: RrIowa_0808

12. ATP:pyruvate 2-O-phosphotransferase, EC 2.7.1.40
   pyruvate + ATP <=> H(+) + ADP + phosphoenolpyruvate  (intracellular)
   Genes: RrIowa_0108

13. Acetyl-CoA:formate C-acetyltransferase, EC 1.97.1.4, 2.3.1.54
   CoA + pyruvate <=> acetyl-CoA(4-) + formate  (intracellular)
   Genes: RrIowa_0418 or RrIowa_0419 or RrIowa_0826 or RrIowa_0912 or RrIowa_1449

14. (S)-malate:NADP+ oxidoreductase, EC 1.1.1.299, 1.1.1.82
   H(+) + oxaloacetate + NADPH <=> NADP(+) + (S)-malate  (intracellular)
   Genes: RrIowa_0618